One subsystem of blankName (saracardoso/Metabolic_Models), a genome-scale metabolic model of Homo sapiens: 4034 reactions and 586 genes (part 20 of 21).

reaction | equation | compartment | EC | gene rule | PMID
Transport of 15-Hydroxy- (8Z, 11Z, 13E)-Eicosatrienoate, Active Transport | 15(S)-HETrE [cytosol] + ATP [cytosol] + H2O [cytosol] => ADP [cytosol] + H+ [cytosol] + Pi [cytosol] + 15(S)-HETrE [extracellular] | several | - | - | 24653705, 9831619, 5555776, 23104810
Transport of 15-Hydroxy- (8Z, 11Z, 13E)-Eicosatrienoate, Active | ATP [cytosol] + H2O [cytosol] + 15(S)-HETrE [extracellular] => 15(S)-HETrE [cytosol] + ADP [cytosol] + H+ [cytosol] + Pi [cytosol] | several | - | SLC27A5 or SLC27A6 or SLC27A1 or SLC27A2 or SLC27A3 or SLC27A4 | 16868315, 17901542, 16357361, 17495600 Closed in the default model.
Transport of 15(S)-HEPE, Active Transport | 15(S)-HEPE [cytosol] + ATP [cytosol] + H2O [cytosol] => ADP [cytosol] + H+ [cytosol] + Pi [cytosol] + 15(S)-HEPE [extracellular] | several | - | - | 24653705, 9831619, 5555776, 23104810 Closed in the default model.
Transport of 15(S)-HEPE, Diffusion | 15(S)-HEPE [extracellular] => 15(S)-HEPE [cytosol] | several | - | - | 17494091, 17164132, 8593700
Transport of 14, 15-DIHETE, Active Transport | 14,15-DiHETE [cytosol] + ATP [cytosol] + H2O [cytosol] => ADP [cytosol] + H+ [cytosol] + Pi [cytosol] + 14,15-DiHETE [extracellular] | several | - | - | 24653705, 9831619, 5555776, 23104810 Closed in the default model.
Transport of 14, 15-DIHETE, Diffusion | 14,15-DiHETE [extracellular] => 14,15-DiHETE [cytosol] | several | - | - | 17494091, 17164132, 8593700
Malonate Transport, Antiport with Chloride | chloride [extracellular] + malonate [cytosol] => chloride [cytosol] + malonate [extracellular] | several | - | - | 3627105 Closed in the default model.
Transport of L-Cysteate, Taurine Transport System | chloride [extracellular] + 2 Na+ [extracellular] + L-cysteate [extracellular] => chloride [cytosol] + L-cysteate [cytosol] + 2 Na+ [cytosol] | several | - | - | 4716833 Closed in the default model.
Transport of L-Cysteate, Diffusion | L-cysteate [cytosol] => L-cysteate [mitochondria] | several | - | - | -
Secretion of P-Cresol Sulfate | P-Cresol Sulfate [cytosol] => P-Cresol Sulfate [extracellular] | several | - | - | 21343587 Closed in the default model.
Uptake of P-Cresol Sulfate | P-Cresol Sulfate [extracellular] => P-Cresol Sulfate [cytosol] | several | - | - | 21343587 Closed in the default model.
3-Hydroxycinnamic Acid Uptake | 3-Hydroxycinnamic Acid [extracellular] => 3-Hydroxycinnamic Acid [cytosol] | several | - | - | 12904817 Closed in the default model.
3-Hydroxycinanmic Acid Secretion | 3-Hydroxycinnamic Acid [cytosol] => 3-Hydroxycinnamic Acid [extracellular] | several | - | - | 12904817 Closed in the default model.
3-Hydroxyphenylpropionic Acid Uptake | 3-Hydroxyphenylpropionic Acid (3-Hppa) [extracellular] => 3-Hydroxyphenylpropionic Acid (3-Hppa) [cytosol] | several | - | - | 12904817, 12663291 Closed in the default model.
3-Hydroxyphenylpropionic Acid Secretion | 3-Hydroxyphenylpropionic Acid (3-Hppa) [cytosol] => 3-Hydroxyphenylpropionic Acid (3-Hppa) [extracellular] | several | - | - | 12904817, 12663291 Closed in the default model.
Transport of L-Normetanephrine | normetanephrine [extracellular] <=> normetanephrine [cytosol] | several | - | - | 24870542
L-Normetanephrine Seceretion via Secretory Vesicle (ATP Driven) | 2 ATP [cytosol] + 2 H2O [cytosol] + 3 normetanephrine [cytosol] => 2 ADP [cytosol] + 2 H+ [cytosol] + 2 Pi [cytosol] + 3 normetanephrine [extracellular] | several | - | - | 21749716 Closed in the default model.
N-Acetylneuraminate Proton Symport | H+ [extracellular] + N-acetylneuraminate [extracellular] => H+ [cytosol] + N-acetylneuraminate [cytosol] | several | 3.1.4.12 | - | 21749716 Closed in the default model.
N-Acetylneuraminate Export | N-acetylneuraminate [cytosol] => N-acetylneuraminate [extracellular] | several | - | - | 25901891
Transport of 1-Phosphatidyl-1D-Myo-Inositol | PI pool [cytosol] => PI pool [extracellular] | several | - | - | 8145081 Closed in the default model.
Transport of 1-Phosphatidyl-1D-Myo-Inositol, Vescicular | PI pool [extracellular] => PI pool [cytosol] | several | 3.6.3.44, 3.6.3.1 | - | 10856719
Transport of 1-Palmitoylglycerophosphoinositol | 1-Palmitoylglycerophosphoinositol [cytosol] => 1-Palmitoylglycerophosphoinositol [extracellular] | several | - | - | 8145081 Closed in the default model.
Transport of 1-Palmitoylglycerophosphoinositol, Vescicular | 1-Palmitoylglycerophosphoinositol [extracellular] => 1-Palmitoylglycerophosphoinositol [cytosol] | several | - | - | 10856719 Closed in the default model.
Transport of 1-Arachidonoylglycerophosphoinositol | 1-Arachidonoylglycerophosphoinositol [cytosol] => 1-Arachidonoylglycerophosphoinositol [extracellular] | several | - | - | 8145081 Closed in the default model.
Transport of 1-Arachidonoylglycerophosphoinositol, Vescicular | 1-Arachidonoylglycerophosphoinositol [extracellular] => 1-Arachidonoylglycerophosphoinositol [cytosol] | several | - | - | 10856719 Closed in the default model.
Transport of 1-Stearoylglycerophosphoinositol | 1-Stearoylglycerophosphoinositol [cytosol] => 1-Stearoylglycerophosphoinositol [extracellular] | several | - | - | 8145081 Closed in the default model.
Transport of 1-Stearoylglycerophosphoinositol, Vescicular | 1-Stearoylglycerophosphoinositol [extracellular] => 1-Stearoylglycerophosphoinositol [cytosol] | several | - | - | 10856719 Closed in the default model.
Transport of 1-Docosahexenoylglycerophosphocholine (Delta 4, 7, 10, 13, 16, 19), Sn1-Lpc (22:6) | ATP [cytosol] + H2O [cytosol] + 1-Docosahexenoylglycerophosphocholine (Delta 4, 7, 10, 13, 16, 19), Sn1-Lpc (22:6) [cytosol] => ADP [cytosol] + H+ [cytosol] + Pi [cytosol] + 1-Docosahexenoylglycerophosphocholine (Delta 4, 7, 10, 13, 16, 19), Sn1-Lpc (22:6) [extracellular] | several | 3.6.3.44, 3.6.3.1 | ABCB4 or ATP8B1 or ATP8B2 or ABCA1 or ATP10A | 9070263, 11355874, 25947375 Closed in the default model.
Transport of 1-Docosahexenoylglycerophosphocholine (Delta 4, 7, 10, 13, 16, 19), Sn1-Lpc (22:6), Vescicular | 1-Docosahexenoylglycerophosphocholine (Delta 4, 7, 10, 13, 16, 19), Sn1-Lpc (22:6) [extracellular] => 1-Docosahexenoylglycerophosphocholine (Delta 4, 7, 10, 13, 16, 19), Sn1-Lpc (22:6) [cytosol] | several | 3.6.3.44, 3.6.3.1 | - | 10856719 Closed in the default model.
Transport of 2-Linoleoylglycerophosphocholine | ATP [cytosol] + H2O [cytosol] + 2-Linoleoylglycerophosphocholine [cytosol] => ADP [cytosol] + H+ [cytosol] + Pi [cytosol] + 2-Linoleoylglycerophosphocholine [extracellular] | several | 3.6.3.44, 3.6.3.1 | ABCB4 or ATP8B1 or ATP8B2 or ABCA1 or ATP10A | 9070263, 11355874, 25947375 Closed in the default model.
Transport of 2-Linoleoylglycerophosphocholine, Vescicular | 2-Linoleoylglycerophosphocholine [extracellular] => 2-Linoleoylglycerophosphocholine [cytosol] | several | - | - | 10856719 Closed in the default model.
Transport of 2-Oleoylglycerophosphocholine | ATP [cytosol] + H2O [cytosol] + 2-Oleoylglycerophosphocholine [cytosol] => ADP [cytosol] + H+ [cytosol] + Pi [cytosol] + 2-Oleoylglycerophosphocholine [extracellular] | several | 3.6.3.44, 3.6.3.1 | ABCB4 or ATP8B1 or ATP8B2 or ABCA1 or ATP10A | 9070263, 11355874, 25947375 Closed in the default model.
Transport of 2-Oleoylglycerophosphocholine, Vescicular | 2-Oleoylglycerophosphocholine [extracellular] => 2-Oleoylglycerophosphocholine [cytosol] | several | - | - | 10856719 Closed in the default model.
Transport of 2-Stearoylglycerophosphocholine | ATP [cytosol] + H2O [cytosol] + 2-Stearoylglycerophosphocholine [cytosol] => ADP [cytosol] + H+ [cytosol] + Pi [cytosol] + 2-Stearoylglycerophosphocholine [extracellular] | several | 3.6.3.44, 3.6.3.1 | ABCB4 or ATP8B1 or ATP8B2 or ABCA1 or ATP10A | 9070263, 11355874, 25947375 Closed in the default model.
Transport of 2-Stearoylglycerophosphocholine, Vescicular | 2-Stearoylglycerophosphocholine [extracellular] => 2-Stearoylglycerophosphocholine [cytosol] | several | - | - | 10856719 Closed in the default model.
Transport of 1-Arachidonoyl-Glycero-3-Phosphocholine | ATP [cytosol] + H2O [cytosol] + 1-Arachidonoyl-Glycero-3-Phosphocholine [cytosol] => ADP [cytosol] + H+ [cytosol] + Pi [cytosol] + 1-Arachidonoyl-Glycero-3-Phosphocholine [extracellular] | several | 3.6.3.44, 3.6.3.1 | ABCB4 or ATP8B1 or ATP8B2 or ABCA1 or ATP10A | 9070263, 11355874, 25947375 Closed in the default model.
Transport of 1-Arachidonoyl-Glycero-3-Phosphocholine, Vescicular | 1-Arachidonoyl-Glycero-3-Phosphocholine [extracellular] => 1-Arachidonoyl-Glycero-3-Phosphocholine [cytosol] | several | - | - | 10856719 Closed in the default model.
Transport of 1-Docosahexaenoylglycerophosphocholine | ATP [cytosol] + H2O [cytosol] + 1-Docosahexaenoylglycerophosphocholine [cytosol] => ADP [cytosol] + H+ [cytosol] + Pi [cytosol] + 1-Docosahexaenoylglycerophosphocholine [extracellular] | several | 3.6.3.44, 3.6.3.1 | ABCB4 or ATP8B1 or ATP8B2 or ABCA1 or ATP10A | 9070263, 11355874, 25947375 Closed in the default model.
Transport of 1-Docosahexaenoylglycerophosphocholine, Vescicular | 1-Docosahexaenoylglycerophosphocholine [extracellular] => 1-Docosahexaenoylglycerophosphocholine [cytosol] | several | - | - | 10856719 Closed in the default model.
Transport of 1-Eicosadienoylglycerophosphocholine (Delta 11, 14) | ATP [cytosol] + H2O [cytosol] + 1-Eicosadienoylglycerophosphocholine (Delta 11,14) [cytosol] => ADP [cytosol] + H+ [cytosol] + Pi [cytosol] + 1-Eicosadienoylglycerophosphocholine (Delta 11,14) [extracellular] | several | 3.6.3.44, 3.6.3.1 | ABCB4 or ATP8B1 or ATP8B2 or ABCA1 or ATP10A | 9070263, 11355874, 25947375 Closed in the default model.
Transport of 1-Eicosadienoylglycerophosphocholine (Delta 11, 14), Vescicular | 1-Eicosadienoylglycerophosphocholine (Delta 11,14) [extracellular] => 1-Eicosadienoylglycerophosphocholine (Delta 11,14) [cytosol] | several | - | - | 10856719 Closed in the default model.
Transport of 1-Eicosatrienoylglycerophosphocholine (Delta 11, 14, 17) | ATP [cytosol] + H2O [cytosol] + 1-Eicosatrienoylglycerophosphocholine (Delta 11, 14, 17) [cytosol] => ADP [cytosol] + H+ [cytosol] + Pi [cytosol] + 1-Eicosatrienoylglycerophosphocholine (Delta 11, 14, 17) [extracellular] | several | 3.6.3.44, 3.6.3.1 | ABCB4 or ATP8B1 or ATP8B2 or ABCA1 or ATP10A | 9070263, 11355874, 25947375 Closed in the default model.
Transport of 1-Eicosatrienoylglycerophosphocholine (Delta 11, 14, 17), Vescicular | 1-Eicosatrienoylglycerophosphocholine (Delta 11, 14, 17) [extracellular] => 1-Eicosatrienoylglycerophosphocholine (Delta 11, 14, 17) [cytosol] | several | - | - | 10856719 Closed in the default model.
Transport of 1-Heptadecanoylglycerophosphocholine | ATP [cytosol] + H2O [cytosol] + 1-Heptadecanoylglycerophosphocholine [cytosol] => ADP [cytosol] + H+ [cytosol] + Pi [cytosol] + 1-Heptadecanoylglycerophosphocholine [extracellular] | several | 3.6.3.44, 3.6.3.1 | ABCB4 or ATP8B1 or ATP8B2 or ABCA1 or ATP10A | 9070263, 11355874, 25947375 Closed in the default model.
Transport of 1-Heptadecanoylglycerophosphocholine, Vescicular | 1-Heptadecanoylglycerophosphocholine [extracellular] => 1-Heptadecanoylglycerophosphocholine [cytosol] | several | - | - | 10856719 Closed in the default model.
Transport of 1-Linoleoylglycerophosphocholine (Delta 9, 12) | ATP [cytosol] + H2O [cytosol] + 1-Linoleoylglycerophosphocholine (Delta 9,12) [cytosol] => ADP [cytosol] + H+ [cytosol] + Pi [cytosol] + 1-Linoleoylglycerophosphocholine (Delta 9,12) [extracellular] | several | 3.6.3.44, 3.6.3.1 | ABCB4 or ATP8B1 or ATP8B2 or ABCA1 or ATP10A | 9070263, 11355874, 25947375 Closed in the default model.
Transport of 1-Linoleoylglycerophosphocholine (Delta 9, 12), Vescicular | 1-Linoleoylglycerophosphocholine (Delta 9,12) [extracellular] => 1-Linoleoylglycerophosphocholine (Delta 9,12) [cytosol] | several | 3.6.3.44, 3.6.3.1 | - | 10856719 Closed in the default model.
Transport of 1-Myristoylglycerophosphocholine | ATP [cytosol] + H2O [cytosol] + 1-Myristoylglycerophosphocholine [cytosol] => ADP [cytosol] + H+ [cytosol] + Pi [cytosol] + 1-Myristoylglycerophosphocholine [extracellular] | several | 3.6.3.44, 3.6.3.1 | ABCB4 or ATP8B1 or ATP8B2 or ABCA1 or ATP10A | 9070263, 11355874, 25947375 Closed in the default model.
Transport of 1-Myristoylglycerophosphocholine, Vescicular | 1-Myristoylglycerophosphocholine [extracellular] => 1-Myristoylglycerophosphocholine [cytosol] | several | - | - | 10856719 Closed in the default model.
Transport of 1-Pentadecanoylglycerophosphocholine, Sn1-Lpc (15:0) | ATP [cytosol] + H2O [cytosol] + 1-Pentadecanoylglycerophosphocholine, Sn1-Lpc (15:0) [cytosol] => ADP [cytosol] + H+ [cytosol] + Pi [cytosol] + 1-Pentadecanoylglycerophosphocholine, Sn1-Lpc (15:0) [extracellular] | several | 3.6.3.44, 3.6.3.1 | ABCB4 or ATP8B1 or ATP8B2 or ABCA1 or ATP10A | 9070263, 11355874, 25947375 Closed in the default model.
Transport of 1-Pentadecanoylglycerophosphocholine, Sn1-Lpc (15:0), Vescicular | 1-Pentadecanoylglycerophosphocholine, Sn1-Lpc (15:0) [extracellular] => 1-Pentadecanoylglycerophosphocholine, Sn1-Lpc (15:0) [cytosol] | several | - | - | 10856719 Closed in the default model.
Transport of 1-Octadeca-Trienoylglycerophosphocholine, Sn1-Lpc (18:3, Delta 9, 12, 15) | ATP [cytosol] + H2O [cytosol] + 1-Octadeca-Trienoylglycerophosphocholine, Sn1-Lpc (18:3, Delta 9, 12, 15) [cytosol] => ADP [cytosol] + H+ [cytosol] + Pi [cytosol] + 1-Octadeca-Trienoylglycerophosphocholine, Sn1-Lpc (18:3, Delta 9, 12, 15) [extracellular] | several | 3.6.3.44, 3.6.3.1 | ABCB4 or ATP8B1 or ATP8B2 or ABCA1 or ATP10A | 9070263, 11355874, 25947375 Closed in the default model.
Transport of 1-Octadeca-Trienoylglycerophosphocholine, Sn1-Lpc (18:3, Delta 9, 12, 15), Vescicular | 1-Octadeca-Trienoylglycerophosphocholine, Sn1-Lpc (18:3, Delta 9, 12, 15) [extracellular] => 1-Octadeca-Trienoylglycerophosphocholine, Sn1-Lpc (18:3, Delta 9, 12, 15) [cytosol] | several | - | - | 10856719 Closed in the default model.
Transport of 1-Octadeca-Trienoylglycerophosphocholine, Sn1-Lpc (18:3, Delta 6, 9, 12) | ATP [cytosol] + H2O [cytosol] + 1-Octadeca-Trienoylglycerophosphocholine, Sn1-Lpc (18:3, Delta 6, 9, 12) [cytosol] => ADP [cytosol] + H+ [cytosol] + Pi [cytosol] + 1-Octadeca-Trienoylglycerophosphocholine, Sn1-Lpc (18:3, Delta 6, 9, 12) [extracellular] | several | 3.6.3.44, 3.6.3.1 | ABCB4 or ATP8B1 or ATP8B2 or ABCA1 or ATP10A | 9070263, 11355874, 25947375 Closed in the default model.
Transport of 1-Octadeca-Trienoylglycerophosphocholine, Sn1-Lpc (18:3, Delta 6, 9, 12), Vescicular | 1-Octadeca-Trienoylglycerophosphocholine, Sn1-Lpc (18:3, Delta 6, 9, 12) [extracellular] => 1-Octadeca-Trienoylglycerophosphocholine, Sn1-Lpc (18:3, Delta 6, 9, 12) [cytosol] | several | - | - | 10856719 Closed in the default model.
Transport of 1-NoNADecanoylglycerophosphocholine, Sn1-Lpc (19:0) | ATP [cytosol] + H2O [cytosol] + 1-Nonadecanoylglycerophosphocholine, Sn1-Lpc (19:0) [cytosol] => ADP [cytosol] + H+ [cytosol] + Pi [cytosol] + 1-Nonadecanoylglycerophosphocholine, Sn1-Lpc (19:0) [extracellular] | several | 3.6.3.44, 3.6.3.1 | ABCB4 or ATP8B1 or ATP8B2 or ABCA1 or ATP10A | 9070263, 11355874, 25947375 Closed in the default model.
Transport of 1-NoNADecanoylglycerophosphocholine, Sn1-Lpc (19:0), Vescicular | 1-Nonadecanoylglycerophosphocholine, Sn1-Lpc (19:0) [extracellular] => 1-Nonadecanoylglycerophosphocholine, Sn1-Lpc (19:0) [cytosol] | several | 3.6.3.44, 3.6.3.1 | - | 10856719 Closed in the default model.
Transport of 1-Eicosenoylglycerophosphocholine (Delta 11) , Sn1-Lpc (20:1) | ATP [cytosol] + H2O [cytosol] + 1-Eicosenoylglycerophosphocholine (Delta 11) ,Sn1-Lpc (20:1) [cytosol] => ADP [cytosol] + H+ [cytosol] + Pi [cytosol] + 1-Eicosenoylglycerophosphocholine (Delta 11) ,Sn1-Lpc (20:1) [extracellular] | several | 3.6.3.44, 3.6.3.1 | ABCB4 or ATP8B1 or ATP8B2 or ABCA1 or ATP10A | 9070263, 11355874, 25947375 Closed in the default model.
Transport of 1-Eicosenoylglycerophosphocholine (Delta 11) , Sn1-Lpc (20:1), Vescicular | 1-Eicosenoylglycerophosphocholine (Delta 11) ,Sn1-Lpc (20:1) [extracellular] => 1-Eicosenoylglycerophosphocholine (Delta 11) ,Sn1-Lpc (20:1) [cytosol] | several | 3.6.3.44, 3.6.3.1 | - | 10856719 Closed in the default model.
Transport of 1-Dihomo-Linolenoylglycerophosphocholine (20:3, Delta 8, 11, 14), Lysopc A C20:3 | ATP [cytosol] + H2O [cytosol] + 1-Dihomo-Linolenoylglycerophosphocholine (20:3, Delta 8, 11, 14), Lysopc A C20:3 [cytosol] => ADP [cytosol] + H+ [cytosol] + Pi [cytosol] + 1-Dihomo-Linolenoylglycerophosphocholine (20:3, Delta 8, 11, 14), Lysopc A C20:3 [extracellular] | several | 3.6.3.44, 3.6.3.1 | ABCB4 or ATP8B1 or ATP8B2 or ABCA1 or ATP10A | 9070263, 11355874, 25947375 Closed in the default model.
Transport of 1-Dihomo-Linolenoylglycerophosphocholine (20:3, Delta 8, 11, 14), Lysopc A C20:3, Vescicular | 1-Dihomo-Linolenoylglycerophosphocholine (20:3, Delta 8, 11, 14), Lysopc A C20:3 [extracellular] => 1-Dihomo-Linolenoylglycerophosphocholine (20:3, Delta 8, 11, 14), Lysopc A C20:3 [cytosol] | several | 3.6.3.44, 3.6.3.1 | - | 10856719 Closed in the default model.
Transport of 1-Eicosatetraenoylglycerophosphocholine (Delta 8, 11, 14, 17), Sn1-Lpc (20:4) | ATP [cytosol] + H2O [cytosol] + 1-Eicosatetraenoylglycerophosphocholine (Delta 8, 11, 14, 17), Sn1-Lpc (20:4) [cytosol] => ADP [cytosol] + H+ [cytosol] + Pi [cytosol] + 1-Eicosatetraenoylglycerophosphocholine (Delta 8, 11, 14, 17), Sn1-Lpc (20:4) [extracellular] | several | 3.6.3.44, 3.6.3.1 | ABCB4 or ATP8B1 or ATP8B2 or ABCA1 or ATP10A | 9070263, 11355874, 25947375 Closed in the default model.
Transport of 1-Eicosatetraenoylglycerophosphocholine (Delta 8, 11, 14, 17), Sn1-Lpc (20:4), Vescicular | 1-Eicosatetraenoylglycerophosphocholine (Delta 8, 11, 14, 17), Sn1-Lpc (20:4) [extracellular] => 1-Eicosatetraenoylglycerophosphocholine (Delta 8, 11, 14, 17), Sn1-Lpc (20:4) [cytosol] | several | 3.6.3.44, 3.6.3.1 | - | 10856719 Closed in the default model.
Transport of 1-Eicosapentenoylglycerophosphocholine (Delta 5, 8, 11, 14, 17), Sn1-Lpc (20:5) | ATP [cytosol] + H2O [cytosol] + 1-Eicosapentenoylglycerophosphocholine (Delta 5, 8, 11, 14, 17), Sn1-Lpc (20:5) [cytosol] => ADP [cytosol] + H+ [cytosol] + Pi [cytosol] + 1-Eicosapentenoylglycerophosphocholine (Delta 5, 8, 11, 14, 17), Sn1-Lpc (20:5) [extracellular] | several | 3.6.3.44, 3.6.3.1 | ABCB4 or ATP8B1 or ATP8B2 or ABCA1 or ATP10A | 9070263, 11355874, 25947375 Closed in the default model.
Transport of 1-Eicosapentenoylglycerophosphocholine (Delta 5, 8, 11, 14, 17), Sn1-Lpc (20:5), Vescicular | 1-Eicosapentenoylglycerophosphocholine (Delta 5, 8, 11, 14, 17), Sn1-Lpc (20:5) [extracellular] => 1-Eicosapentenoylglycerophosphocholine (Delta 5, 8, 11, 14, 17), Sn1-Lpc (20:5) [cytosol] | several | 3.6.3.44, 3.6.3.1 | - | 10856719 Closed in the default model.
Transport of 1-Docosatetraenoylglycerophosphocholine (Delta 7, 10, 13, 16), Sn1-Lpc (22:4) | ATP [cytosol] + H2O [cytosol] + 1-Docosatetraenoylglycerophosphocholine (Delta 7, 10, 13, 16), Sn1-Lpc (22:4) [cytosol] => ADP [cytosol] + H+ [cytosol] + Pi [cytosol] + 1-Docosatetraenoylglycerophosphocholine (Delta 7, 10, 13, 16), Sn1-Lpc (22:4) [extracellular] | several | 3.6.3.44, 3.6.3.1 | ABCB4 or ATP8B1 or ATP8B2 or ABCA1 or ATP10A | 9070263, 11355874, 25947375 Closed in the default model.
Transport of 1-Docosatetraenoylglycerophosphocholine (Delta 7, 10, 13, 16), Sn1-Lpc (22:4), Vescicular | 1-Docosatetraenoylglycerophosphocholine (Delta 7, 10, 13, 16), Sn1-Lpc (22:4) [extracellular] => 1-Docosatetraenoylglycerophosphocholine (Delta 7, 10, 13, 16), Sn1-Lpc (22:4) [cytosol] | several | 3.6.3.44, 3.6.3.1 | - | 10856719 Closed in the default model.
Transport of 1-Docosapentenoylglycerophosphocholine (Delta 7, 10, 13, 16, 19), Sn1-Lpc (22:5)-W3 | ATP [cytosol] + H2O [cytosol] + 1-Docosapentenoylglycerophosphocholine (Delta 7, 10, 13, 16, 19), Sn1-Lpc (22:5)-W3 [cytosol] => ADP [cytosol] + H+ [cytosol] + Pi [cytosol] + 1-Docosapentenoylglycerophosphocholine (Delta 7, 10, 13, 16, 19), Sn1-Lpc (22:5)-W3 [extracellular] | several | 3.6.3.44, 3.6.3.1 | ABCB4 or ATP8B1 or ATP8B2 or ABCA1 or ATP10A | 9070263, 11355874, 25947375 Closed in the default model.
Transport of 1-Docosapentenoylglycerophosphocholine (Delta 7, 10, 13, 16, 19), Sn1-Lpc (22:5)-W3, Vescicular | 1-Docosapentenoylglycerophosphocholine (Delta 7, 10, 13, 16, 19), Sn1-Lpc (22:5)-W3 [extracellular] => 1-Docosapentenoylglycerophosphocholine (Delta 7, 10, 13, 16, 19), Sn1-Lpc (22:5)-W3 [cytosol] | several | 3.6.3.44, 3.6.3.1 | - | 10856719 Closed in the default model.
Transport of 1-Docosapentenoylglycerophosphocholine (Delta 4, 7, 10, 13, 16), Sn1-Lpc (22:5)-W6 | ATP [cytosol] + H2O [cytosol] + 1-Docosapentenoylglycerophosphocholine (Delta 4, 7, 10, 13, 16), Sn1-Lpc (22:5)-W6 [cytosol] => ADP [cytosol] + H+ [cytosol] + Pi [cytosol] + 1-Docosapentenoylglycerophosphocholine (Delta 4, 7, 10, 13, 16), Sn1-Lpc (22:5)-W6 [extracellular] | several | 3.6.3.44, 3.6.3.1 | ABCB4 or ATP8B1 or ATP8B2 or ABCA1 or ATP10A | 9070263, 11355874, 25947375 Closed in the default model.
Transport of 1-Docosapentenoylglycerophosphocholine (Delta 4, 7, 10, 13, 16), Sn1-Lpc (22:5)-W6, Vescicular | 1-Docosapentenoylglycerophosphocholine (Delta 4, 7, 10, 13, 16), Sn1-Lpc (22:5)-W6 [extracellular] => 1-Docosapentenoylglycerophosphocholine (Delta 4, 7, 10, 13, 16), Sn1-Lpc (22:5)-W6 [cytosol] | several | 3.6.3.44, 3.6.3.1 | - | 10856719 Closed in the default model.
Transport of 1-Lignocericylglycerophosphocholine (24:0), Lysopc A C24 | ATP [cytosol] + H2O [cytosol] + 1-Lignocericylglycerophosphocholine (24:0), Lysopc A C24 [cytosol] => ADP [cytosol] + H+ [cytosol] + Pi [cytosol] + 1-Lignocericylglycerophosphocholine (24:0), Lysopc A C24 [extracellular] | several | 3.6.3.44, 3.6.3.1 | ABCB4 or ATP8B1 or ATP8B2 or ABCA1 or ATP10A | 9070263, 11355874, 25947375 Closed in the default model.
Transport of 1-Lignocericylglycerophosphocholine (24:0), Lysopc A C24, Vescicular | 1-Lignocericylglycerophosphocholine (24:0), Lysopc A C24 [extracellular] => 1-Lignocericylglycerophosphocholine (24:0), Lysopc A C24 [cytosol] | several | 3.6.3.44, 3.6.3.1 | - | 10856719 Closed in the default model.
Transport of 1-Oleoylglycerophosphocholine (Delta 9) | ATP [cytosol] + H2O [cytosol] + 1-Oleoylglycerophosphocholine (Delta 9) [cytosol] => ADP [cytosol] + H+ [cytosol] + Pi [cytosol] + 1-Oleoylglycerophosphocholine (Delta 9) [extracellular] | several | 3.6.3.44, 3.6.3.1 | ABCB4 or ATP8B1 or ATP8B2 or ABCA1 or ATP10A | 9070263, 11355874, 25947375 Closed in the default model.
Transport of 1-Oleoylglycerophosphocholine (Delta 9), Vescicular | 1-Oleoylglycerophosphocholine (Delta 9) [extracellular] => 1-Oleoylglycerophosphocholine (Delta 9) [cytosol] | several | 3.6.3.44, 3.6.3.1 | - | 10856719 Closed in the default model.
Transport of 1-Palmitoleoylglycerophosphocholine (Delta 9) | ATP [cytosol] + H2O [cytosol] + 1-Palmitoleoylglycerophosphocholine (Delta 9) [cytosol] => ADP [cytosol] + H+ [cytosol] + Pi [cytosol] + 1-Palmitoleoylglycerophosphocholine (Delta 9) [extracellular] | several | 3.6.3.44, 3.6.3.1 | ABCB4 or ATP8B1 or ATP8B2 or ABCA1 or ATP10A | 9070263, 11355874, 25947375 Closed in the default model.
Transport of 1-Palmitoleoylglycerophosphocholine (Delta 9), Vescicular | 1-Palmitoleoylglycerophosphocholine (Delta 9) [extracellular] => 1-Palmitoleoylglycerophosphocholine (Delta 9) [cytosol] | several | 3.6.3.44, 3.6.3.1 | - | 10856719 Closed in the default model.
Transport of 1-Stearoylglycerophosphocholine | ATP [cytosol] + H2O [cytosol] + 1-Stearoylglycerophosphocholine [cytosol] => ADP [cytosol] + H+ [cytosol] + Pi [cytosol] + 1-Stearoylglycerophosphocholine [extracellular] | several | 3.6.3.44, 3.6.3.1 | ABCB4 or ATP8B1 or ATP8B2 or ABCA1 or ATP10A | 9070263, 11355874, 25947375 Closed in the default model.
Transport of 1-Stearoylglycerophosphocholine, Vescicular | 1-Stearoylglycerophosphocholine [extracellular] => 1-Stearoylglycerophosphocholine [cytosol] | several | 3.6.3.44, 3.6.3.1 | - | 10856719 Closed in the default model.
Transport of 1-Didecanoylglycerophosphoethanolamine (C12:0 Pe) | ATP [cytosol] + H2O [cytosol] + 1-Didecanoylglycerophosphoethanolamine (C12:0 Pe) [cytosol] => ADP [cytosol] + H+ [cytosol] + Pi [cytosol] + 1-Didecanoylglycerophosphoethanolamine (C12:0 Pe) [extracellular] | several | 3.6.3.1 | ATP11A or ATP11C | 25947375 Closed in the default model.
Transport of 1-Didecanoylglycerophosphoethanolamine (C12:0 Pe), Vescicular | 1-Didecanoylglycerophosphoethanolamine (C12:0 Pe) [extracellular] => 1-Didecanoylglycerophosphoethanolamine (C12:0 Pe) [cytosol] | several | 3.6.3.44, 3.6.3.1 | - | 10856719 Closed in the default model.
Transport of 1-Tridecanoylglycerophosphoethanolamine (C13:0 Pe) | ATP [cytosol] + H2O [cytosol] + 1-Tridecanoylglycerophosphoethanolamine (C13:0 Pe) [cytosol] => ADP [cytosol] + H+ [cytosol] + Pi [cytosol] + 1-Tridecanoylglycerophosphoethanolamine (C13:0 Pe) [extracellular] | several | 3.6.3.1 | ATP11A or ATP11C | 25947375 Closed in the default model.
Transport of 1-Tridecanoylglycerophosphoethanolamine (C13:0 Pe), Vescicular | 1-Tridecanoylglycerophosphoethanolamine (C13:0 Pe) [extracellular] => 1-Tridecanoylglycerophosphoethanolamine (C13:0 Pe) [cytosol] | several | 3.6.3.44, 3.6.3.1 | - | 10856719 Closed in the default model.
Transport of 1-Myristoylglycerophosphoethanolamine (C14:0 Pe) | ATP [cytosol] + H2O [cytosol] + 1-Myristoylglycerophosphoethanolamine (C14:0 Pe) [cytosol] => ADP [cytosol] + H+ [cytosol] + Pi [cytosol] + 1-Myristoylglycerophosphoethanolamine (C14:0 Pe) [extracellular] | several | 3.6.3.1 | ATP11A or ATP11C | 25947375 Closed in the default model.
Transport of 1-Myristoylglycerophosphoethanolamine (C14:0 Pe), Vescicular | 1-Myristoylglycerophosphoethanolamine (C14:0 Pe) [extracellular] => 1-Myristoylglycerophosphoethanolamine (C14:0 Pe) [cytosol] | several | 3.6.3.44, 3.6.3.1 | - | 10856719 Closed in the default model.
Transport of 1-Pentadecanoylglycerophosphoethanolamine (C15:0 Pe) | ATP [cytosol] + H2O [cytosol] + 1-Pentadecanoylglycerophosphoethanolamine (C15:0 Pe) [cytosol] => ADP [cytosol] + H+ [cytosol] + Pi [cytosol] + 1-Pentadecanoylglycerophosphoethanolamine (C15:0 Pe) [extracellular] | several | 3.6.3.1 | ATP11A or ATP11C | 25947375 Closed in the default model.
Transport of 1-Pentadecanoylglycerophosphoethanolamine (C15:0 Pe), Vescicular | 1-Pentadecanoylglycerophosphoethanolamine (C15:0 Pe) [extracellular] => 1-Pentadecanoylglycerophosphoethanolamine (C15:0 Pe) [cytosol] | several | 3.6.3.44, 3.6.3.1 | - | 10856719 Closed in the default model.
Transport of 1-Hexadecenoylglycerophosphoethanolamine (C16:1 Pe, Delta 9) | ATP [cytosol] + H2O [cytosol] + 1-Hexadecenoylglycerophosphoethanolamine (C16:1 Pe, Delta 9) [cytosol] => ADP [cytosol] + H+ [cytosol] + Pi [cytosol] + 1-Hexadecenoylglycerophosphoethanolamine (C16:1 Pe, Delta 9) [extracellular] | several | 3.6.3.1 | ATP11A or ATP11C | 25947375 Closed in the default model.
Transport of 1-Hexadecenoylglycerophosphoethanolamine (C16:1 Pe, Delta 9), Vescicular | 1-Hexadecenoylglycerophosphoethanolamine (C16:1 Pe, Delta 9) [extracellular] => 1-Hexadecenoylglycerophosphoethanolamine (C16:1 Pe, Delta 9) [cytosol] | several | 3.6.3.44, 3.6.3.1 | - | 10856719 Closed in the default model.
Transport of 1-Heptadecanoylglycerophosphoethanolamine (C17:0 Pe) | ATP [cytosol] + H2O [cytosol] + 1-Heptadecanoylglycerophosphoethanolamine (C17:0 Pe) [cytosol] => ADP [cytosol] + H+ [cytosol] + Pi [cytosol] + 1-Heptadecanoylglycerophosphoethanolamine (C17:0 Pe) [extracellular] | several | 3.6.3.1 | ATP11A or ATP11C | 25947375 Closed in the default model.
Transport of 1-Heptadecanoylglycerophosphoethanolamine (C17:0 Pe), Vescicular | 1-Heptadecanoylglycerophosphoethanolamine (C17:0 Pe) [extracellular] => 1-Heptadecanoylglycerophosphoethanolamine (C17:0 Pe) [cytosol] | several | 3.6.3.44, 3.6.3.1 | - | 10856719 Closed in the default model.
1-Eicosatrienoylglycerophosphoethanolamine (Delta 11, 14, 17), Lpe (20:3) | ATP [cytosol] + H2O [cytosol] + 1-Eicosatrienoylglycerophosphoethanolamine (Delta 11, 14, 17), Lpe (20:3) [cytosol] => ADP [cytosol] + H+ [cytosol] + Pi [cytosol] + 1-Eicosatrienoylglycerophosphoethanolamine (Delta 11, 14, 17), Lpe (20:3) [extracellular] | several | 3.6.3.1 | ATP11A or ATP11C | 25947375 Closed in the default model.
1-Eicosatrienoylglycerophosphoethanolamine (Delta 11, 14, 17), Lpe (20:3), Vescicular | 1-Eicosatrienoylglycerophosphoethanolamine (Delta 11, 14, 17), Lpe (20:3) [extracellular] => 1-Eicosatrienoylglycerophosphoethanolamine (Delta 11, 14, 17), Lpe (20:3) [cytosol] | several | 3.6.3.44, 3.6.3.1 | - | 10856719 Closed in the default model.
Transport of 1-Docosahexenoylglyceroethanolamine (Delta 4, 7, 10, 13, 16, 19), Lpe (22:6) | ATP [cytosol] + H2O [cytosol] + 1-Docosahexenoylglyceroethanolamine (Delta 4, 7, 10, 13, 16, 19), Lpe (22:6) [cytosol] => ADP [cytosol] + H+ [cytosol] + Pi [cytosol] + 1-Docosahexenoylglyceroethanolamine (Delta 4, 7, 10, 13, 16, 19), Lpe (22:6) [extracellular] | several | 3.6.3.1 | ATP11A or ATP11C | 25947375 Closed in the default model.
Transport of 1-Docosahexenoylglyceroethanolamine (Delta 4, 7, 10, 13, 16, 19), Lpe (22:6), Vescicular | 1-Docosahexenoylglyceroethanolamine (Delta 4, 7, 10, 13, 16, 19), Lpe (22:6) [extracellular] => 1-Docosahexenoylglyceroethanolamine (Delta 4, 7, 10, 13, 16, 19), Lpe (22:6) [cytosol] | several | 3.6.3.44, 3.6.3.1 | - | 10856719 Closed in the default model.
Transport of 2-Linoleoylglycerophosphoethanolamine | ATP [cytosol] + H2O [cytosol] + 2-Linoleoylglycerophosphoethanolamine [cytosol] => ADP [cytosol] + H+ [cytosol] + Pi [cytosol] + 2-Linoleoylglycerophosphoethanolamine [extracellular] | several | 3.6.3.1 | ATP11A or ATP11C | 25947375 Closed in the default model.
Transport of 2-Linoleoylglycerophosphoethanolamine, Vescicular | 2-Linoleoylglycerophosphoethanolamine [extracellular] => 2-Linoleoylglycerophosphoethanolamine [cytosol] | several | 3.6.3.44, 3.6.3.1 | - | 10856719 Closed in the default model.
Transport of 1-Arachidonoyl-Sn-Glycero-3-Phosphoethanolamine | ATP [cytosol] + H2O [cytosol] + 1-Arachidonoyl-Sn-Glycero-3-Phosphoethanolamine [cytosol] => ADP [cytosol] + H+ [cytosol] + Pi [cytosol] + 1-Arachidonoyl-Sn-Glycero-3-Phosphoethanolamine [extracellular] | several | 3.6.3.1 | ATP11A or ATP11C | 25947375 Closed in the default model.
Transport of 1-Arachidonoyl-Sn-Glycero-3-Phosphoethanolamine, Vescicular | 1-Arachidonoyl-Sn-Glycero-3-Phosphoethanolamine [extracellular] => 1-Arachidonoyl-Sn-Glycero-3-Phosphoethanolamine [cytosol] | several | 3.6.3.44, 3.6.3.1 | - | 10856719 Closed in the default model.
Transport of 1-Dihomo-Linolenoylglycerophosphoethanolamine (20:3, Delta 8, 11, 14) | ATP [cytosol] + H2O [cytosol] + 1-Dihomo-Linolenoylglycerophosphoethanolamine (20:3, Delta 8, 11, 14) [cytosol] => ADP [cytosol] + H+ [cytosol] + Pi [cytosol] + 1-Dihomo-Linolenoylglycerophosphoethanolamine (20:3, Delta 8, 11, 14) [extracellular] | several | 3.6.3.1 | ATP11A or ATP11C | 25947375 Closed in the default model.
Transport of 1-Dihomo-Linolenoylglycerophosphoethanolamine (20:3, Delta 8, 11, 14), Vescicular | 1-Dihomo-Linolenoylglycerophosphoethanolamine (20:3, Delta 8, 11, 14) [extracellular] => 1-Dihomo-Linolenoylglycerophosphoethanolamine (20:3, Delta 8, 11, 14) [cytosol] | several | 3.6.3.44, 3.6.3.1 | - | 10856719 Closed in the default model.
Transport of 1-Linoleoylglycerophosphoethanolamine (Delta 9, 12) | ATP [cytosol] + H2O [cytosol] + 1-Linoleoylglycerophosphoethanolamine (Delta 9,12) [cytosol] => ADP [cytosol] + H+ [cytosol] + Pi [cytosol] + 1-Linoleoylglycerophosphoethanolamine (Delta 9,12) [extracellular] | several | 3.6.3.1 | ATP11A or ATP11C | 25947375 Closed in the default model.
Transport of 1-Linoleoylglycerophosphoethanolamine (Delta 9, 12), Vescicular | 1-Linoleoylglycerophosphoethanolamine (Delta 9,12) [extracellular] => 1-Linoleoylglycerophosphoethanolamine (Delta 9,12) [cytosol] | several | 3.6.3.44, 3.6.3.1 | - | 10856719 Closed in the default model.
Transport of 1-Palmitoylglycerophosphoethanolamine | ATP [cytosol] + H2O [cytosol] + 1-Palmitoylglycerophosphoethanolamine [cytosol] => ADP [cytosol] + H+ [cytosol] + Pi [cytosol] + 1-Palmitoylglycerophosphoethanolamine [extracellular] | several | 3.6.3.1 | ATP11A or ATP11C | 25947375 Closed in the default model.
Transport of 1-Palmitoylglycerophosphoethanolamine, Vescicular | 1-Palmitoylglycerophosphoethanolamine [extracellular] => 1-Palmitoylglycerophosphoethanolamine [cytosol] | several | 3.6.3.1 | - | 10856719 Closed in the default model.
Transport of 1-Oleoylglycerophosphoethanolamine (Delta 9) | ATP [cytosol] + H2O [cytosol] + 1-Oleoylglycerophosphoethanolamine (Delta 9) [cytosol] => ADP [cytosol] + H+ [cytosol] + Pi [cytosol] + 1-Oleoylglycerophosphoethanolamine (Delta 9) [extracellular] | several | 3.6.3.1 | ATP11A or ATP11C | 25947375 Closed in the default model.
Transport of 1-Oleoylglycerophosphoethanolamine (Delta 9), Vescicular | 1-Oleoylglycerophosphoethanolamine (Delta 9) [extracellular] => 1-Oleoylglycerophosphoethanolamine (Delta 9) [cytosol] | several | 3.6.3.1 | - | 10856719 Closed in the default model.
Transport of 1-Palmitoylglycerophosphocholine | ATP [cytosol] + H2O [cytosol] + 1-Palmitoylglycerophosphocholine [cytosol] => ADP [cytosol] + H+ [cytosol] + Pi [cytosol] + 1-Palmitoylglycerophosphocholine [extracellular] | several | 3.6.3.44, 3.6.3.1 | ABCB4 or ATP8B1 or ATP8B2 or ABCA1 or ATP10A | 9070263, 11355874, 25947375 Closed in the default model.
Transport of 1-Palmitoylglycerophosphocholine, Vescicular | 1-Palmitoylglycerophosphocholine [extracellular] => 1-Palmitoylglycerophosphocholine [cytosol] | several | 3.6.3.44, 3.6.3.1 | - | 10856719 Closed in the default model.
Transport of 1-Stearoylglycerophosphoethanolamine | ATP [cytosol] + H2O [cytosol] + 1-Stearoylglycerophosphoethanolamine [cytosol] => ADP [cytosol] + H+ [cytosol] + Pi [cytosol] + 1-Stearoylglycerophosphoethanolamine [extracellular] | several | 3.6.3.1 | ATP11A or ATP11C | 25947375 Closed in the default model.
Transport of 1-Stearoylglycerophosphoethanolamine, Vescicular | 1-Stearoylglycerophosphoethanolamine [extracellular] => 1-Stearoylglycerophosphoethanolamine [cytosol] | several | 3.6.3.1 | - | 10856719 Closed in the default model.
Transport of Sphingomyelin (D18:0/24:1) | Sm (D18:0/24:1), Sphingomyelin [cytosol] => Sm (D18:0/24:1), Sphingomyelin [extracellular] | several | - | - | - Closed in the default model.
Transport of Sphingomyelin (D18:0/24:1) Vescicular Transport | Sm (D18:0/24:1), Sphingomyelin [extracellular] => Sm (D18:0/24:1), Sphingomyelin [cytosol] | several | 3.6.3.1 | - | 11581500, 10856719 Closed in the default model.
Transport of Sphingomyelin (D18:0/24:1), Active Transport | ATP [cytosol] + H2O [cytosol] + Sm (D18:0/24:1), Sphingomyelin [cytosol] => ADP [cytosol] + H+ [cytosol] + Pi [cytosol] + Sm (D18:0/24:1), Sphingomyelin [extracellular] | several | 3.6.3.44 | ABCB1 or ABCC1 | - Closed in the default model.
Transport of Sphingomyelin (D18:1/14:0) | Sm (D18:1/14:0), Sphingomyelin [cytosol] => Sm (D18:1/14:0), Sphingomyelin [extracellular] | several | - | - | - Closed in the default model.
Transport of Sphingomyelin (D18:1/14:0), Vescicular Transport | Sm (D18:1/14:0), Sphingomyelin [extracellular] => Sm (D18:1/14:0), Sphingomyelin [cytosol] | several | 3.6.3.1 | - | 11581500, 10856719 Closed in the default model.
Transport of Sphingomyelin (D18:1/14:0), Active Transport | ATP [cytosol] + H2O [cytosol] + Sm (D18:1/14:0), Sphingomyelin [cytosol] => ADP [cytosol] + H+ [cytosol] + Pi [cytosol] + Sm (D18:1/14:0), Sphingomyelin [extracellular] | several | 3.6.3.44 | ABCB1 or ABCC1 | - Closed in the default model.
Transport of Sphingomyelin (D18:1/15:0) | Sm (D18:1/15:0), Sphingomyelin [cytosol] => Sm (D18:1/15:0), Sphingomyelin [extracellular] | several | - | - | - Closed in the default model.
Transport of Sphingomyelin (D18:1/15:0), Vescicular Transport | Sm (D18:1/15:0), Sphingomyelin [extracellular] => Sm (D18:1/15:0), Sphingomyelin [cytosol] | several | 3.6.3.1 | - | 11581500, 10856719 Closed in the default model.
Transport of Sphingomyelin (D18:1/15:0), Active Transport | ATP [cytosol] + H2O [cytosol] + Sm (D18:1/15:0), Sphingomyelin [cytosol] => ADP [cytosol] + H+ [cytosol] + Pi [cytosol] + Sm (D18:1/15:0), Sphingomyelin [extracellular] | several | 3.6.3.44 | ABCB1 or ABCC1 | - Closed in the default model.
Transport of Sphingomyelin (D18:1/16:0) | Sm (D18:1/16:0), Sphingomyelin [cytosol] => Sm (D18:1/16:0), Sphingomyelin [extracellular] | several | - | - | - Closed in the default model.
Transport of Sphingomyelin (D18:1/16:0), Vescicular Transport | Sm (D18:1/16:0), Sphingomyelin [extracellular] => Sm (D18:1/16:0), Sphingomyelin [cytosol] | several | 3.6.3.1 | - | 11581500, 10856719 Closed in the default model.
Transport of Sphingomyelin (D18:1/16:0), Active Transport | ATP [cytosol] + H2O [cytosol] + Sm (D18:1/16:0), Sphingomyelin [cytosol] => ADP [cytosol] + H+ [cytosol] + Pi [cytosol] + Sm (D18:1/16:0), Sphingomyelin [extracellular] | several | 3.6.3.44 | ABCB1 or ABCC1 | - Closed in the default model.

Subsystem: Transport reactions